One subsystem of C_acetobutylicum (DriesClose/Validation-PaRMMoSaHN), a genome-scale metabolic model of an organism or community that the file does not name: 15 reactions and 8 genes.

- H2O + CELB → 2 beta-D-Glucose in the cytosol. cellobiose glucohydrolase (EC 3.2.1.21), encoded by BCPNCO_02160 or BCPNCO_03970 or BCPNCO_05680 or BCPNCO_05725 or BCPNCO_07340 or BCPNCO_07355 or BCPNCO_15145 or BCPNCO_19160.
- H2O + CELB → 2 D-Glucose in the cytosol. cellobiose glucohydrolase (EC 3.2.1.21), encoded by BCPNCO_02160 or BCPNCO_03970 or BCPNCO_05680 or BCPNCO_05725 or BCPNCO_07340 or BCPNCO_07355 or BCPNCO_15145 or BCPNCO_19160.
- H2O + alpha-Methyl-D-glucoside ⇌ D-Glucose + Methanol in the cytosol. beta-glucosidase (methyl-alpha-D-glucoside) (EC 3.2.1.21), encoded by BCPNCO_02160 or BCPNCO_03970 or BCPNCO_05680 or BCPNCO_05725 or BCPNCO_07340 or BCPNCO_07355 or BCPNCO_15145 or BCPNCO_19160.
- H2O + beta-Methylglucoside ⇌ D-Glucose + Methanol in the cytosol. beta-glucosidase (EC 3.2.1.21), encoded by BCPNCO_02160 or BCPNCO_03970 or BCPNCO_05680 or BCPNCO_05725 or BCPNCO_07340 or BCPNCO_07355 or BCPNCO_15145 or BCPNCO_19160.
- H2O + beta-D-Glucosyl-2-coumarinate → D-Glucose + 2-Coumarinate in the cytosol. beta-D-Glucosyl-2-coumarinate glucohydrolase (EC 3.2.1.21), encoded by BCPNCO_02160 or BCPNCO_03970 or BCPNCO_05680 or BCPNCO_05725 or BCPNCO_07340 or BCPNCO_07355 or BCPNCO_15145 or BCPNCO_19160.
- H2O + D-Glucoside → D-Glucose + ROH in the cytosol. D-Glucoside glucohydrolase (EC 3.2.1.21), encoded by BCPNCO_02160 or BCPNCO_03970 or BCPNCO_05680 or BCPNCO_05725 or BCPNCO_07340 or BCPNCO_07355 or BCPNCO_15145 or BCPNCO_19160.
- H2O + Cyanoglycoside → D-Glucose + Cyanohydrin in the cytosol. Cyanoglycoside glucohydrolase (EC 3.2.1.21), encoded by BCPNCO_02160 or BCPNCO_03970 or BCPNCO_05680 or BCPNCO_05725 or BCPNCO_07340 or BCPNCO_07355 or BCPNCO_15145 or BCPNCO_19160.
- H2O + beta-Cellobiose → 2 beta-D-Glucose in the cytosol. cellobiose glucohydrolase (EC 3.2.1.21), encoded by BCPNCO_02160 or BCPNCO_03970 or BCPNCO_05680 or BCPNCO_05725 or BCPNCO_07340 or BCPNCO_07355 or BCPNCO_15145 or BCPNCO_19160.
- H2O + alpha-Cellobiose → 2 ALPHA-D-GLUCOSE in the cytosol. cellobiose glucohydrolase (EC 3.2.1.21), encoded by BCPNCO_02160 or BCPNCO_03970 or BCPNCO_05680 or BCPNCO_05725 or BCPNCO_07340 or BCPNCO_07355 or BCPNCO_15145 or BCPNCO_19160.
- H2O + Cyanoglycoside → beta-D-Glucose + Cyanohydrin in the cytosol. Cyanoglycoside glucohydrolase (EC 3.2.1.21), encoded by BCPNCO_02160 or BCPNCO_03970 or BCPNCO_05680 or BCPNCO_05725 or BCPNCO_07340 or BCPNCO_07355 or BCPNCO_15145 or BCPNCO_19160.
- H2O + Cyanoglycoside → Cyanohydrin + ALPHA-D-GLUCOSE in the cytosol. Cyanoglycoside glucohydrolase (EC 3.2.1.21), encoded by BCPNCO_02160 or BCPNCO_03970 or BCPNCO_05680 or BCPNCO_05725 or BCPNCO_07340 or BCPNCO_07355 or BCPNCO_15145 or BCPNCO_19160.
- H2O + beta-D-Glucosyl-2-coumarinate → beta-D-Glucose + 2-Coumarinate in the cytosol. beta-D-Glucosyl-2-coumarinate glucohydrolase (EC 3.2.1.21), encoded by BCPNCO_02160 or BCPNCO_03970 or BCPNCO_05680 or BCPNCO_05725 or BCPNCO_07340 or BCPNCO_07355 or BCPNCO_15145 or BCPNCO_19160.
- H2O + beta-D-Glucosyl-2-coumarinate → 2-Coumarinate + ALPHA-D-GLUCOSE in the cytosol. beta-D-Glucosyl-2-coumarinate glucohydrolase (EC 3.2.1.21), encoded by BCPNCO_02160 or BCPNCO_03970 or BCPNCO_05680 or BCPNCO_05725 or BCPNCO_07340 or BCPNCO_07355 or BCPNCO_15145 or BCPNCO_19160.
- H2O + Cellulose → beta-D-Glucose in the cytosol. 1,4-beta-D-Glucan glucohydrolase (EC 3.2.1.21), encoded by BCPNCO_02160 or BCPNCO_03970 or BCPNCO_05680 or BCPNCO_05725 or BCPNCO_07340 or BCPNCO_07355 or BCPNCO_15145 or BCPNCO_19160.
- 499 H2O + Cellulose-e0 → 500 D-Glucose in the extracellular space. Extracellular cellulose degradation (EC 3.2.1.21), encoded by BCPNCO_02160 or BCPNCO_03970 or BCPNCO_05680 or BCPNCO_05725 or BCPNCO_07340 or BCPNCO_07355 or BCPNCO_15145 or BCPNCO_19160.

Subsystem: neolinustatin bioactivation